Lactobacillus salivarius strain CCuG38008 (Tjmoutinho/Lactobacillus): Terpenoid backbone biosynthesis
Organism: Ligilactobacillus salivarius
8 reactions and 8 genes.
The model file names no subsystems; reactions are grouped by the subsystem or pathway that their identifiers have in BiGG, VMH, KEGG or MetaCyc, so a group may be only a fragment of its pathway.

1. ATP:(R)-mevalonate 5-phosphotransferase (rxn01607_c), EC 2.7.1.36
   ATP + Mevalonic acid ⇌ ADP + H+ + 5-phosphomevalonate  (cytosol)
   Genes: 1624__SBML_DOTASBML_DOT__peg_._435 or 1624__SBML_DOTASBML_DOT__peg_._1200

2. ATP:(R)-5-phosphomevalonate phosphotransferase (rxn02322_c), EC 2.7.4.2
   ATP + H+ + 5-phosphomevalonate ⇌ ADP + 5-diphosphomevalonate  (cytosol)
   Genes: 1624__SBML_DOTASBML_DOT__peg_._433

3. ATP:(R)-5-diphosphomevalonate carboxy-lyase (adding ATP; isopentenyl-diphosphate-forming) (rxn00829_c), EC 4.1.1.33
   ATP + 5-diphosphomevalonate → ADP + Phosphate + CO2 + Isopentenyldiphosphate  (cytosol)
   Genes: 1624__SBML_DOTASBML_DOT__peg_._434

4. Isopentenyl-diphosphate delta3-delta2-isomerase (rxn00830_c), EC 5.3.3.2
   Isopentenyldiphosphate ⇌ DMAPP  (cytosol)
   Genes: 1624__SBML_DOTASBML_DOT__peg_._432

5. Dimethylallyl-diphosphate:isopentenyl-diphosphate (rxn01213_c), EC 2.5.1.1
   Isopentenyldiphosphate + DMAPP → PPi + H+ + Geranyldiphosphate  (cytosol)
   Genes: 1624__SBML_DOTASBML_DOT__peg_._286

6. Geranyl-diphosphate:isopentenyl-diphosphate geranyltrans-transferase (rxn01466_c), EC 2.5.1.10
   Isopentenyldiphosphate + Geranyldiphosphate → PPi + H+ + Farnesyldiphosphate  (cytosol)
   Genes: 1624__SBML_DOTASBML_DOT__peg_._286 or 1624__SBML_DOTASBML_DOT__peg_._286

7. Undecaprenyl diphosphate synthase (rxn09345_c), EC 2.5.1.31
   8 Isopentenyldiphosphate + Farnesyldiphosphate ⇌ 8 PPi + 8 H+ + Bactoprenyl diphosphate  (cytosol)
   Genes: 1624__SBML_DOTASBML_DOT__peg_._313

8. (R)-Mevalonate:NAD+ oxidoreductase (CoA-acetylating) (rxn01500_c), EC 1.1.1.88
   2 NAD + CoA + Mevalonic acid ⇌ 2 NADH + 2 H+ + HMG-CoA  (cytosol)
   Genes: 1624__SBML_DOTASBML_DOT__peg_._56

Genes: 1624__SBML_DOTASBML_DOT__peg_._432, 1624__SBML_DOTASBML_DOT__peg_._434, 1624__SBML_DOTASBML_DOT__peg_._435, 1624__SBML_DOTASBML_DOT__peg_._1200, 1624__SBML_DOTASBML_DOT__peg_._56, 1624__SBML_DOTASBML_DOT__peg_._286, 1624__SBML_DOTASBML_DOT__peg_._433, 1624__SBML_DOTASBML_DOT__peg_._313